Fructose and mannose metabolism in Enterococcus faecalis R712
Subsystem of AGORA2 Enterococcus faecalis R712, a genome-scale metabolic model of Enterococcus faecalis R712, version 2.01. It holds 17 reactions and 25 genes.

- ATP + Erythritol ⇌ ADP + D-Erythritol 4-phosphate in the cytosol. ATP:erythritol 4-phosphotransferase, encoded by WP_002357138.1 or HMPREF9377_RS05165.
- beta-D-fructofuranose 2,6-bisphosphate(4-) + Water → D-Fructose 6-phosphate + hydrogenphosphate in the cytosol. Fructose-2, 6-Bisphosphate 2-Phosphatase (EC 3.1.3.46), encoded by WP_002386325.1 or HMPREF9377_RS04430 or WP_002390746.1.
- ADP + D-Fructose 6-phosphate ⇌ AMP + D-Fructose 1,6-bisphosphate + proton in the cytosol. ADP:D-fructose-6-phosphate 1-phosphotransferase, encoded by WP_002355101.1 or HMPREF9377_RS04050.
- D-Fructose 6-phosphate + ITP(3-) ⇌ D-Fructose 1,6-bisphosphate + proton + IDP(3-) in the cytosol. ITP:D-fructose-6-phosphate 1-phosphotransferase, encoded by HMPREF9377_RS17570.
- D-Mannitol 1-phosphate + Nicotinamide adenine dinucleotide ⇌ D-Fructose 6-phosphate + proton + Nicotinamide adenine dinucleotide - reduced in the cytosol. mannitol-1-phosphate 5-dehydrogenase (EC 1.1.1.17), encoded by (WP_002386082.1 or HMPREF9377_RS06850) or (HMPREF9377_RS06850 or WP_002386082.1).
- D-Mannose 6-phosphate ⇌ D-Fructose 6-phosphate in the cytosol. Mannose-6-Phosphate Isomerase (EC 5.3.1.8), encoded by WP_002368897.1 or HMPREF9377_RS13295.
- Nicotinamide adenine dinucleotide + D-Sorbitol 6-phosphate ⇌ D-Fructose 6-phosphate + proton + Nicotinamide adenine dinucleotide - reduced in the cytosol. sorbitol-6-phosphate dehydrogenase (EC 1.1.1.140), encoded by (WP_002355987.1 or HMPREF9377_RS16330) or (WP_002355987.1 or HMPREF9377_RS16330).
- D-Fructose 6-phosphate + UTP → D-Fructose 1,6-bisphosphate + proton + UDP in the cytosol. UTP:D-Fructose-6-Phosphate 1-Phosphotransferase, encoded by HMPREF9377_RS17570.
- ATP + L-fucose → ADP + L-Fucose 1-phosphate + proton in the cytosol. Fucokinase (EC 2.7.1.52), encoded by HMPREF9377_RS17460 or HMPREF9377_RS17340 or WP_002363177.1 or WP_002355534.1.
- ATP + D-Mannose → ADP + proton + D-Mannose 6-phosphate in the cytosol. Hexokinase (D-Mannose:ATP) (EC 2.7.1.1, 2.7.1.7), no gene assigned.
- D-Mannose 1-phosphate ⇌ D-Mannose 6-phosphate in the cytosol. Phosphomannomutase (EC 5.4.2.8), encoded by HMPREF9377_RS10675.
- D-glucose ⇌ D-Fructose in the cytosol. xylose isomerase (EC 5.3.1.5), encoded by WP_002369451.1 or HMPREF9377_RS04910.
- ATP + D-Fructose → ADP + D-Fructose 6-phosphate + proton in the cytosol. Hexokinase (D-Fructose:ATP) (EC 2.7.1.1, 2.7.1.4), no gene assigned.
- ATP + D-Fructose → ADP + D-Fructose 1-phosphate + proton in the cytosol. Ketohexokinase (EC 2.7.1.3), encoded by HMPREF9377_RS16195.
- D-Fructose 1-phosphate ⇌ Dihydroxyacetone phosphate + D-Glyceraldehyde in the cytosol. D-Fructose 1-Phosphate D-Glyceraldehyde-3-Phosphate-Lyase (EC 4.1.2.13), encoded by HMPREF9377_RS09200.
- ATP + D-Glyceraldehyde → ADP + Glyceraldehyde 3-phosphate + proton in the cytosol. Triokinase (EC 2.7.1.28), encoded by WP_002368873.1 or HMPREF9377_RS13035.
- D-Tagatose 6-phosphate + UTP ⇌ proton + D-Tagatose 1,6-biphosphate + UDP in the cytosol. UTP:D-Tagatose 6-phosphate 1-phosphotransferase, encoded by HMPREF9377_RS17570.